Lipopolysaccharide Biosynthesis / Recycling in an organism or community that the file does not name
Subsystem of NT5008 (franciscozorrilla/melanie_screen_GEMs), a genome-scale metabolic model of an organism or community that the file does not name. It holds 15 reactions and 5 genes.
The model file names no subsystems; reactions are grouped by the subsystem or pathway that their identifiers have in BiGG, VMH, KEGG or MetaCyc, so a group may be only a fragment of its pathway.

- D-Arabinose 5-phosphate + H2O + Phosphoenolpyruvate → 3-Deoxy-D-manno-octulosonate 8-phosphate + Phosphate in the cytosol. 3-deoxy -D-manno-octulosonic -acid 8-phosphate synthase (EC 2.5.1.55), encoded by NZ_AAXG02000010_1_257.
- H2O + 3-Deoxy-D-manno-octulosonate 8-phosphate → 3-Deoxy-D-manno-2-octulosonate + Phosphate in the cytosol. 3-deoxy-manno-octulosonate-8-phosphatase (EC 3.1.3.45), encoded by NZ_AAXG02000010_1_255.
- CTP + 3-Deoxy-D-manno-2-octulosonate → CMP-3-deoxy-D-manno-octulosonate + Diphosphate in the cytosol. 3-deoxy-manno-octulosonate cytidylyltransferase (EC 2.7.7.38), encoded by NZ_AAXG02000010_1_258.
- CMP-3-deoxy-D-manno-octulosonate + 2,3,2'3'-Tetrakis(beta-hydroxymyristoyl)-D-glucosaminyl-1,6-beta-D-glucosamine 1,4'-bisphosphate → CMP + H+ + KDO-lipid IV(A) in the cytosol. 3-deoxy-D-manno-octulosonic acid transferase (EC 2.4.99.12), no gene assigned.
- CMP-3-deoxy-D-manno-octulosonate + KDO-lipid IV(A) → CMP + H+ + KDO(2)-lipid IV(A) in the cytosol. 3-deoxy-D-manno-octulosonic acid transferase (EC 2.4.99.13), no gene assigned.
- Cis-hexadec-9-enoyl-[acyl-carrier protein] (n-C16:1) + KDO(2)-lipid IV(A) → Acyl carrier protein + KDO(2)-lipid IV(A) with palmitoleoyl in the cytosol. Endotoxin Synthesis (palmitoleoyl ACP), no gene assigned.
- (R)-3-Hydroxytetradecanoyl-[acyl-carrier protein] + UDP-N-acetyl-D-glucosamine ⇌ Acyl carrier protein + UDP-3-O-(3-hydroxytetradecanoyl)-N-acetylglucosamine in the cytosol. UDP-N-acetylglucosamine acyltransferase (EC 2.3.1.129), no gene assigned.
- H2O + UDP-3-O-(3-hydroxytetradecanoyl)-N-acetylglucosamine → Acetate + UDP-3-O-(3-hydroxytetradecanoyl)-D-glucosamine in the cytosol. UDP-3-O-acetylglucosamine deacetylase (EC 3.5.1.108), no gene assigned.
- (R)-3-Hydroxytetradecanoyl-[acyl-carrier protein] + UDP-3-O-(3-hydroxytetradecanoyl)-D-glucosamine → Acyl carrier protein + H+ + UDP-2,3-bis(3-hydroxytetradecanoyl)glucosamine in the cytosol. UDP-3-O-(3-hydroxymyristoyl)glucosamine acyltransferase (EC 2.3.1.191), no gene assigned.
- 2,3-Bis(3-hydroxytetradecanoyl)-beta-D-glucosaminyl 1-phosphate + UDP-2,3-bis(3-hydroxytetradecanoyl)glucosamine → H+ + Lipid A Disaccharide + UDP in the cytosol. Lipid A disaccaride synthase (EC 2.4.1.182), no gene assigned.
- ATP + Lipid A Disaccharide → ADP + H+ + 2,3,2'3'-Tetrakis(beta-hydroxymyristoyl)-D-glucosaminyl-1,6-beta-D-glucosamine 1,4'-bisphosphate in the cytosol. Tetraacyldisaccharide 4'kinase (EC 2.7.1.130), no gene assigned.
- H2O + UDP-2,3-bis(3-hydroxytetradecanoyl)glucosamine → 2 H+ + 2,3-Bis(3-hydroxytetradecanoyl)-beta-D-glucosaminyl 1-phosphate + UMP in the cytosol. UDP-sugar hydrolase (EC 3.6.1.54), no gene assigned.
- KDO(2)-lipid IV(A) with palmitoleoyl + Myristoyl-ACP (n-C14:0ACP) → Acyl carrier protein + Cold adapted KDO(2)-lipid (A) in the cytosol. Endotoxin Synthesis (myristoyl transferase), no gene assigned.
- ATP [cytosol] + H2O [cytosol] + Cold adapted KDO(2)-lipid (A) [cytosol] → ADP [cytosol] + H+ [cytosol] + Phosphate [cytosol] + Cold adapted KDO(2)-lipid (A) [periplasm]. Lipid (cold) A transport via ABC system (periplasm), encoded by NZ_AAXG02000010_1_103.
- ATP [cytosol] + H2O [cytosol] + Cold adapted KDO(2)-lipid (A) [periplasm] → ADP [cytosol] + H+ [cytosol] + Phosphate [cytosol] + Cold adapted KDO(2)-lipid (A) [extracellular space]. Cold lipid A transport via ABC system (periplasm to extracellular), encoded by NZ_AAXG02000011_1_56.